Riboflavin metabolism in Finegoldia magna
Subsystem of 1260.11 (emmamglass/ProbioticsAndWomensHealth), a genome-scale metabolic model of Finegoldia magna. It holds 3 reactions and 3 genes.
The model file names no subsystems; reactions are grouped by the subsystem or pathway that their identifiers have in BiGG, VMH, KEGG or MetaCyc, so a group may be only a fragment of its pathway.
Gene identifiers with a prefix, such as fma:FMG_0763, appear to be sequence matches in KEGG and can belong to other species.

reaction | equation | compartment | EC | gene rule | PMID
ATP:riboflavin 5'-phosphotransferase | Riboflavin + ATP <-> FMN + ADP | cytosol | 2.7.1.26 | fma:FMG_0763 or sbr:SY1_23010 | -
ATP:FMN adenylyltransferase | ATP + FMN -> PPi + FAD | cytosol | 2.7.7.2 | fma:FMG_0763 or sbr:SY1_23010 | -
5-amino-6-(5-phosphoribitylamino)uracil phosphatase | 5-Amino-6--5-phosphoribitylaminouracil + H2O -> 4--1-D-Ribitylamino-5-aminouracil + Phosphate | cytosol | 3.1.3.-, 3.1.3.104 | sga:GALLO_0351 | -

Genes: fma:FMG_0763, sbr:SY1_23010, sga:GALLO_0351